One subsystem of iECSP_1301 (pascalaldo/bigg_models_data), a genome-scale metabolic model of an organism or community that the file does not name: 228 reactions and 179 genes (part 2 of 2).
The model file names no subsystems; reactions are grouped by the subsystem or pathway that their identifiers have in BiGG, VMH, KEGG or MetaCyc, so a group may be only a fragment of its pathway.

111. protoporphyrinogen oxidase (anaerobic), EC 1.3.3.4
   3 Fumarate + Protoporphyrinogen IX => Protoporphyrin + 3 Succinate  (cytosol)
   Genes: ECSP_4903

112. Oxygen Independent coproporphyrinogen-III oxidase, EC 1.3.98.3, 1.3.99.22
   2 S-Adenosyl-L-methionine + Coproporphyrinogen III => 2 CO2 + 2 5'-Deoxyadenosine + 2 L-Methionine + Protoporphyrinogen IX  (cytosol)
   Genes: ECSP_4920

113. O-Phospho-4-hydroxy-L-threonine:2-oxoglutarate aminotransferase, EC 2.6.1.52
   L-Glutamate + 2-Oxo-3-hydroxy-4-phosphobutanoate <=> 2-Oxoglutarate + O-Phospho-4-hydroxy-L-threonine  (cytosol)
   Genes: ECSP_1011

114. 2-succinyl-5-enolpyruvyl-6-hydroxy-3-cyclohexene-1-carboxylate synthase, EC 2.2.1.9
   2-Oxoglutarate + H+ + Isochorismate => 2-succinyl-5-enolpyruvyl-6-hydroxy-3-cyclohexene-1-carboxylate + CO2  (cytosol)
   Genes: ECSP_3142

115. 2-succinyl-6-hydroxy-2,4-cyclohexadiene 1-carboxylate synthase, EC 4.2.99.20
   2-succinyl-5-enolpyruvyl-6-hydroxy-3-cyclohexene-1-carboxylate => 2-Succinyl-6-hydroxy-2,4-cyclohexadiene-1-carboxylate + Pyruvate  (cytosol)
   Genes: ECSP_3141

116. O-succinylbenzoate-CoA synthase, EC 4.2.1.113
   2-Succinyl-6-hydroxy-2,4-cyclohexadiene-1-carboxylate => H2O + o-Succinylbenzoate  (cytosol)
   Genes: ECSP_3139

117. o-succinylbenzoate-CoA ligase, EC 6.2.1.26
   ATP + Coenzyme A + o-Succinylbenzoate => AMP + Diphosphate + O-Succinylbenzoyl-CoA  (cytosol)
   Genes: ECSP_3138

118. 1,4-dihydroxy-2-napthoyl-CoA synthase
   H+ + O-Succinylbenzoyl-CoA => 1,4-dihydroxy-2-napthoyl-CoA + H2O  (cytosol)
   Genes: ECSP_3140

119. 1,4-dihydroxy-2-napthoyl-CoA thioesterase
   1,4-dihydroxy-2-napthoyl-CoA + H2O => Coenzyme A + 1,4-Dihydroxy-2-naphthoate + H+  (cytosol)
   Genes: ECSP_0789

120. naphthoate synthase, EC 4.1.3.36
   O-Succinylbenzoyl-CoA => Coenzyme A + 1,4-Dihydroxy-2-naphthoate  (cytosol)
   Genes: ECSP_3140

121. 4-Hydroxy-L-threonine synthase, EC 4.2.3, 4.2.3.1
   H2O + O-Phospho-4-hydroxy-L-threonine => 4-Hydroxy-L-threonine + Phosphate  (cytosol)
   Genes: ECSP_0004

122. 4-Hydroxy-L-threonine kinase, EC 2.7.1
   4-Hydroxy-L-threonine + ATP => ADP + H+ + O-Phospho-4-hydroxy-L-threonine  (cytosol)
   Genes: ECSP_0003

123. 4-amino-2-methyl-5-phosphomethylpyrimidine synthetase
   5-amino-1-(5-phospho-D-ribosyl)imidazole + H2O + Nicotinamide adenine dinucleotide => 4-Amino-2-methyl-5-phosphomethylpyrimidine + 2 Formate + 3 H+ + Nicotinamide adenine dinucleotide - reduced  (cytosol)
   Genes: ECSP_5064

124. phosphomethylpyrimidine kinase, EC 2.7.4.7
   4-Amino-2-methyl-5-phosphomethylpyrimidine + ATP => 2-Methyl-4-amino-5-hydroxymethylpyrimidine diphosphate + ADP  (cytosol)
   Genes: ECSP_2898

125. 2-Methyl-4-amino-5-hydroxymethylpyrimidine diphosphatase
   2-Methyl-4-amino-5-hydroxymethylpyrimidine diphosphate + H2O => 4-Amino-2-methyl-5-phosphomethylpyrimidine + H+ + Phosphate  (cytosol)
   Genes: ECSP_0514 or ECSP_1514

126. aspartate 1-decarboxylase, EC 4.1.1.11, 4.1.1.15
   L-Aspartate + H+ => beta-Alanine + CO2  (cytosol)
   Genes: ECSP_0132

127. pantothenate synthase, EC 6.3.2.1
   beta-Alanine + ATP + (R)-Pantoate => AMP + H+ + (R)-Pantothenate + Diphosphate  (cytosol)
   Genes: ECSP_0134

128. pantothenate kinase, EC 2.7.1.33
   ATP + (R)-Pantothenate => D-4'-Phosphopantothenate + ADP + H+  (cytosol)
   Genes: ECSP_5045

129. phosphopantothenate-cysteine ligase, EC 6.3.2.5
   D-4'-Phosphopantothenate + CTP + L-Cysteine => N-((R)-4-Phosphopantothenoyl)-L-cysteine + CMP + H+ + Diphosphate  (cytosol)
   Genes: ECSP_4633

130. phosphopantothenoylcysteine decarboxylase, EC 4.1.1.36
   N-((R)-4-Phosphopantothenoyl)-L-cysteine + H+ => CO2 + Pantetheine 4'-phosphate  (cytosol)
   Genes: ECSP_4633

131. pantetheine-phosphate adenylyltransferase, EC 2.7.7.3
   ATP + H+ + Pantetheine 4'-phosphate => Dephospho-CoA + Diphosphate  (cytosol)
   Genes: ECSP_4628

132. dephospho-CoA kinase, EC 2.7.1.24
   ATP + Dephospho-CoA => ADP + Coenzyme A + H+  (cytosol)
   Genes: ECSP_0105

133. triphosphoribosyl-dephospho-CoA synthase, EC 2.4.2.52
   ATP + Dephospho-CoA => 2'-(5''-triphosphoribosyl)-3'-dephospho-CoA + Adenine  (cytosol)
   Genes: ECSP_0667

134. L-aspartate oxidase
   L-Aspartate + Ubiquinone-8 => H+ + Iminoaspartate + Ubiquinol-8  (cytosol)
   Genes: ECSP_3520

135. quinolinate synthase, EC 2.5.1.72
   Dihydroxyacetone phosphate + Iminoaspartate => 2 H2O + Phosphate + Quinolinate  (cytosol)
   Genes: ECSP_0802

136. nicotinate-nucleotide diphosphorylase (carboxylating), EC 2.4.2.19
   2 H+ + 5-Phospho-alpha-D-ribose 1-diphosphate + Quinolinate => CO2 + Nicotinate D-ribonucleotide + Diphosphate  (cytosol)
   Genes: ECSP_0110

137. Nicotinate-nucleotide dimethylbenzimidazole phosphoribosyltransferase, EC 2.4.2.21
   5,6-Dimethylbenzimidazole + Nicotinate D-ribonucleotide => N1-(5-Phospho-alpha-D-ribosyl)-5,6-dimethylbenzimidazole + H+ + Nicotinate  (cytosol)
   Genes: ECSP_2656

138. alpha-ribazole 5-phosphate phosphatase, EC 3.1.3.73
   N1-(5-Phospho-alpha-D-ribosyl)-5,6-dimethylbenzimidazole + H2O => Phosphate + N1-(alpha-D-ribosyl)-5,6-dimethylbenzimidazole  (cytosol)
   Genes: ECSP_0691

139. Adenosylcobalamin 5'-phosphate synthase, EC 2.7.8.26
   Adenosine-GDP-cobinamide + N1-(alpha-D-ribosyl)-5,6-dimethylbenzimidazole => Adenosylcobalamin + GMP + H+  (cytosol)
   Genes: ECSP_2657

140. cob(I)alamin adenosyltransferase, EC 2.5.1.17
   ATP + Cob(I)alamin + H+ <=> Adenosylcobalamin + Inorganic triphosphate  (cytosol)
   Genes: ECSP_1788

141. Cobinamide adenyltransferase, EC 2.5.1.17
   ATP + Cobinamide + H+ <=> Adenosyl cobinamide + Inorganic triphosphate  (cytosol)
   Genes: ECSP_1788

142. Adenosyl cobinamide kinase, EC 2.7.1.156
   Adenosyl cobinamide + ATP => Adenosyl cobinamide phosphate + ADP + H+  (cytosol)
   Genes: ECSP_2658

143. Adenosyl cobinamide phosphate guanyltransferase, EC 2.7.7.62
   Adenosyl cobinamide phosphate + GTP + H+ => Adenosine-GDP-cobinamide + Diphosphate  (cytosol)
   Genes: ECSP_2658

144. Adenosylcobalamin phosphate synthase
   N1-(5-Phospho-alpha-D-ribosyl)-5,6-dimethylbenzimidazole + Adenosine-GDP-cobinamide => Adenosylcobalamin-phosphate + GMP + H+  (cytosol)
   Genes: ECSP_2657

145. Adenosylcobalamin phosphate phosphatase
   Adenosylcobalamin-phosphate [cytosol] + H2O [periplasm] => Adenosylcobalamin [cytosol] + Phosphate [periplasm]
   Genes: ECSP_0691

146. nicotinic acid mononucleotide pyrophosphorylase, EC 6.3.4.21
   ATP + H2O + Nicotinate + 5-Phospho-alpha-D-ribose 1-diphosphate => ADP + Nicotinate D-ribonucleotide + Phosphate + Diphosphate  (cytosol)
   Genes: ECSP_1036

147. L-aspartate oxidase, EC 1.5.99
   L-Aspartate + Fumarate => H+ + Iminoaspartate + Succinate  (cytosol)
   Genes: ECSP_3520

148. L-aspartate oxidase, EC 1.4.3.16
   L-Aspartate + O2 => Hydrogen peroxide + H+ + Iminoaspartate  (cytosol)
   Genes: ECSP_3520

149. Chorismate pyruvate lyase, EC 4.1.3.40
   chorismate => 4-Hydroxybenzoate + Pyruvate  (cytosol)
   Genes: ECSP_5117

150. cyclic pyranopterin monophosphate synthase, EC 4.1.99.18
   GTP + H2O => cyclic pyranopterin monophosphate + Diphosphate  (cytosol)
   Genes: ECSP_0877 and ECSP_0879

151. 3,4-Dihydroxy-2-butanone-4-phosphate synthase, EC 4.1.99.12
   D-Ribulose 5-phosphate => 3,4-dihydroxy-2-butanone 4-phosphate + Formate + H+  (cytosol)
   Genes: ECSP_4020

152. riboflavin synthase, EC 2.5.1.78, 2.5.1.9
   4-(1-D-Ribitylamino)-5-aminouracil + 3,4-dihydroxy-2-butanone 4-phosphate => 6,7-Dimethyl-8-(1-D-ribityl)lumazine + 2 H2O + Phosphate  (cytosol)
   Genes: ECSP_2229

153. riboflavin synthase, EC 2.5.1.9
   2 6,7-Dimethyl-8-(1-D-ribityl)lumazine => 4-(1-D-Ribitylamino)-5-aminouracil + Riboflavin  (cytosol)
   Genes: ECSP_0482

154. flavin reductase, EC 1.5.1.30, 1.5.1.41
   H+ + Nicotinamide adenine dinucleotide phosphate - reduced + Riboflavin => Nicotinamide adenine dinucleotide phosphate + Reduced riboflavin  (cytosol)
   Genes: ECSP_4897 or (ECSP_3712 and ECSP_3713)

155. flavin reductase (NAD), EC 1.5.1.36, 1.5.1.41
   H+ + Nicotinamide adenine dinucleotide - reduced + Riboflavin => Nicotinamide adenine dinucleotide + Reduced riboflavin  (cytosol)
   Genes: ECSP_4897

156. riboflavin kinase, EC 2.7.1.26
   ATP + Riboflavin => ADP + FMN + H+  (cytosol)
   Genes: ECSP_0026

157. FMN adenylyltransferase, EC 2.7.7.2
   ATP + FMN + H+ => Flavin adenine dinucleotide oxidized + Diphosphate  (cytosol)
   Genes: ECSP_0026

158. FMN reductase, EC 1.5.1.-, 1.5.1.36, 1.5.1.39
   FMN + H+ + Nicotinamide adenine dinucleotide - reduced => Reduced FMN + Nicotinamide adenine dinucleotide  (cytosol)
   Genes: ECSP_1042 or ECSP_4897

159. FMN reductase, EC 1.5.1.-, 1.5.1.38, 1.5.1.39
   FMN + H+ + Nicotinamide adenine dinucleotide phosphate - reduced => Reduced FMN + Nicotinamide adenine dinucleotide phosphate  (cytosol)
   Genes: ECSP_4897 or ECSP_1042 or (ECSP_3712 and ECSP_3713)

160. 2,3-dihydroxybenzoylserine hydrolase
   2,3-dihydroxybenzoylserine + H2O => 2,3-Dihydroxybenzoate + L-Serine  (cytosol)

161. 2,3-dihydro-2,3-dihydroxybenzoate dehydrogenase, EC 1.3.1.28
   2,3-Dihydro-2,3-dihydroxybenzoate + Nicotinamide adenine dinucleotide <=> 2,3-Dihydroxybenzoate + H+ + Nicotinamide adenine dinucleotide - reduced  (cytosol)
   Genes: ECSP_0650

162. 2,3-dihydroxybenzoate adenylate synthase, EC 2.7.7.58
   2,3-Dihydroxybenzoate + ATP + H+ => (2,3-Dihydroxybenzoyl)adenylate + Diphosphate  (cytosol)
   Genes: ECSP_0648

163. enterochelin synthase
   3 (2,3-Dihydroxybenzoyl)adenylate + 3 L-seryl-AMP => 6 AMP + Enterochelin + 9 H+  (cytosol)
   Genes: ECSP_0636

164. (L-seryl)adenylate synthase
   ATP + H+ + L-Serine <=> Diphosphate + L-seryl-AMP  (cytosol)
   Genes: ECSP_0640

165. 1-Deoxy-D-xylulose kinase, EC 2.7.1
   ATP + 1-deoxy-D-xylulose => ADP + 1-deoxy-D-xylulose 5-phosphate + H+  (cytosol)
   Genes: ECSP_4560

166. Erythrose 4-phosphate dehydrogenase, EC 1.2.1.72
   D-Erythrose 4-phosphate + H2O + Nicotinamide adenine dinucleotide <=> 4-Phospho-D-erythronate + 2 H+ + Nicotinamide adenine dinucleotide - reduced  (cytosol)
   Genes: ECSP_3893 or ECSP_2351

167. Erythronate 4-phosphate (4per) dehydrogenase, EC 1.1.1.290
   4-Phospho-D-erythronate + Nicotinamide adenine dinucleotide <=> H+ + Nicotinamide adenine dinucleotide - reduced + 2-Oxo-3-hydroxy-4-phosphobutanoate  (cytosol)
   Genes: ECSP_3195

168. FAD reductase, EC 1.5.1.36, 1.5.1.37, 1.5.1.45
   Flavin adenine dinucleotide oxidized + H+ + Nicotinamide adenine dinucleotide - reduced => Flavin adenine dinucleotide reduced + Nicotinamide adenine dinucleotide  (cytosol)
   Genes: ECSP_4897

169. FAD reductase, EC 1.5.1.30, 1.5.1.45
   Flavin adenine dinucleotide oxidized + H+ + Nicotinamide adenine dinucleotide phosphate - reduced => Flavin adenine dinucleotide reduced + Nicotinamide adenine dinucleotide phosphate  (cytosol)
   Genes: ECSP_3712 and ECSP_3713

170. GDP diphosphokinase, EC 2.7.6.5
   ATP + GDP => AMP + H+ + Guanosine 3',5'-bis(diphosphate)  (cytosol)
   Genes: ECSP_3736 or ECSP_4644

171. guanosine-3',5'-bis(diphosphate) 3'-diphosphatase, EC 3.1.7.2
   H2O + Guanosine 3',5'-bis(diphosphate) => GDP + Diphosphate  (cytosol)
   Genes: ECSP_4644

172. glutathione hydralase (periplasmic), EC 3.4.19, 3.4.19.13
   Reduced glutathione + H2O => Cys-Gly + L-Glutamate  (periplasm)
   Genes: ECSP_4399

173. GTP cyclohydrolase I, EC 3.5.4.16
   GTP + H2O => 2-Amino-4-hydroxy-6-(erythro-1,2,3-trihydroxypropyl)dihydropteridine triphosphate + Formate + H+  (cytosol)
   Genes: ECSP_3031

174. 6-carboxy-5,6,7,8-tetrahydropterin synthase, EC 4.1.2.50
   2-Amino-4-hydroxy-6-(erythro-1,2,3-trihydroxypropyl)dihydropteridine triphosphate + H2O => Acetaldehyde + 6-carboxy-5,6,7,8-tetrahydropterin + H+ + Inorganic triphosphate  (cytosol)
   Genes: ECSP_3714

175. 7-deaza-7-carboxyguanine synthase, EC 4.3.99.3
   6-carboxy-5,6,7,8-tetrahydropterin + H+ => 7-deaza-7-carboxyguanine + Ammonium  (cytosol)

176. 7-cyano-7-carbaguanine synthase, EC 6.3.4.20
   ATP + 7-deaza-7-carboxyguanine + Ammonium => ADP + H2O + H+ + Phosphate + 7-cyano-7-carbaguanine  (cytosol)
   Genes: ECSP_0512

177. 7-cyano-7-deazaguanine reductase, EC 1.7.1.13
   3 H+ + 2 Nicotinamide adenine dinucleotide phosphate - reduced + 7-cyano-7-carbaguanine => 2 Nicotinamide adenine dinucleotide phosphate + 7-aminomethyl-7-deazaguanine  (cytosol)
   Genes: ECSP_3746

178. dihydroneopterin triphosphate 2'-epimerase, EC 5.1.99.
   2-Amino-4-hydroxy-6-(erythro-1,2,3-trihydroxypropyl)dihydropteridine triphosphate <=> dihydromonapterin-triphosphate  (cytosol)
   Genes: ECSP_3178

179. Dihydroneopterin triphosphate pyrophosphatase, EC 3.6.1.67
   2-Amino-4-hydroxy-6-(erythro-1,2,3-trihydroxypropyl)dihydropteridine triphosphate + H2O => Dihydroneopterin monophosphate + H+ + Diphosphate  (cytosol)
   Genes: ECSP_0102 or ECSP_2439

180. Dihydroneopterin monophosphate dephosphorylase, EC 3.6.1, 3.6.1.-
   Dihydroneopterin monophosphate + H2O => Dihydroneopterin + Phosphate  (cytosol)

181. dihydroneopterin aldolase reversible, EC 4.1.2.25
   Dihydroneopterin <=> 6-hydroxymethyl dihydropterin + Glycolaldehyde  (cytosol)
   Genes: ECSP_4031

182. 6-hydroxymethyl-dihydropterin pyrophosphokinase, EC 2.7.6.3
   6-hydroxymethyl dihydropterin + ATP => 6-hydroxymethyl-dihydropterin pyrophosphate + AMP + H+  (cytosol)
   Genes: ECSP_0143

183. Dihydroneopterin epimerase
   Dihydroneopterin <=> Dihydromonapterin  (cytosol)
   Genes: ECSP_4031

184. Dihydromonapterin reductase
   Dihydromonapterin + H+ + Nicotinamide adenine dinucleotide phosphate - reduced => Nicotinamide adenine dinucleotide phosphate + Tetrahydromonapterin  (cytosol)
   Genes: ECSP_2170

185. GTP cyclohydrolase II (25drapp), EC 3.5.4.25
   GTP + 3 H2O => 2,5-Diamino-6-(ribosylamino)-4-(3H)-pyrimidinone 5'-phosphate + Formate + 2 H+ + Diphosphate  (cytosol)
   Genes: ECSP_1797

186. diaminohydroxyphosphoribosylaminopryrimidine deaminase (25drapp), EC 3.5.4.26
   2,5-Diamino-6-(ribosylamino)-4-(3H)-pyrimidinone 5'-phosphate + H2O + H+ => 5-Amino-6-(5'-phosphoribosylamino)uracil + Ammonium  (cytosol)
   Genes: ECSP_0481

187. 5-amino-6-(5-phosphoribosylamino)uracil reductase, EC 1.1.1.193
   5-Amino-6-(5'-phosphoribosylamino)uracil + H+ + Nicotinamide adenine dinucleotide phosphate - reduced => 5-Amino-6-(5'-phosphoribitylamino)uracil + Nicotinamide adenine dinucleotide phosphate  (cytosol)
   Genes: ECSP_0481

188. pyrimidine phosphatase, EC 3.1.3.-, 3.1.3.104
   5-Amino-6-(5'-phosphoribitylamino)uracil + H2O => 4-(1-D-Ribitylamino)-5-aminouracil + Phosphate  (cytosol)

189. GTP diphosphokinase, EC 2.7.6.5
   ATP + GTP => AMP + Guanosine 3'-diphosphate 5'-triphosphate + H+  (cytosol)
   Genes: ECSP_3736

190. guanosine 3'-diphosphate 5'-triphosphate 3'-diphosphatase, EC 3.1.7.2
   Guanosine 3'-diphosphate 5'-triphosphate + H2O => GTP + Diphosphate  (cytosol)
   Genes: ECSP_4644

191. guanosine-5'-triphosphate,3'-diphosphate diphosphatase, EC 3.6.1.11, 3.6.1.40
   Guanosine 3'-diphosphate 5'-triphosphate + H2O => H+ + Phosphate + Guanosine 3',5'-bis(diphosphate)  (cytosol)
   Genes: ECSP_4827

192. hydroxyethylthiazole kinase, EC 2.7.1.50
   4-Methyl-5-(2-hydroxyethyl)-thiazole + ATP => 4-Methyl-5-(2-phosphoethyl)-thiazole + ADP + H+  (cytosol)
   Genes: ECSP_2899

193. hydroxymethylpyrimidine kinase (ATP), EC 2.7.1.49
   4-Amino-5-hydroxymethyl-2-methylpyrimidine + ATP => 4-Amino-2-methyl-5-phosphomethylpyrimidine + ADP + H+  (cytosol)
   Genes: ECSP_2898 or ECSP_3366

194. isochorismate synthase, EC 5.4.4.2
   chorismate <=> Isochorismate  (cytosol)
   Genes: ECSP_3143

195. isochorismatase, EC 3.3.2.1
   H2O + Isochorismate => 2,3-Dihydro-2,3-dihydroxybenzoate + Pyruvate  (cytosol)
   Genes: ECSP_0649

196. Lipoate-ATP adenylate transferase, EC 2.7.7.63, 6.3.1.20
   ATP + Lipoate => lipoyl-AMP + Diphosphate  (cytosol)
   Genes: ECSP_5469

197. Lipoyl-adenylate protein ligase
   lipoyl-AMP => AMP + lipoate (protein bound)  (cytosol)
   Genes: ECSP_5469

198. Lipoyl(octanoyl) transferase
   H+ + Octanoyl-ACP (n-C8:0ACP) => acyl carrier protein + octanoate (protein bound)  (cytosol)
   Genes: ECSP_0683

199. Malonyl-CoA methyltransferase
   S-Adenosyl-L-methionine + Malonyl-CoA => S-Adenosyl-L-homocysteine + malonyl-CoA methyl ester  (cytosol)
   Genes: ECSP_0873

200. 3-Oxo-glutaryl-[ACP] methyl ester synthase
   H+ + Malonyl-[acyl-carrier protein] + malonyl-CoA methyl ester => CO2 + Coenzyme A + 3-Oxo-glutaryl-[acyl-carrier protein] methyl ester  (cytosol)
   Genes: ECSP_1392

201. 3-Oxo-glutaryl-[ACP] methyl ester reductase
   H+ + Nicotinamide adenine dinucleotide phosphate - reduced + 3-Oxo-glutaryl-[acyl-carrier protein] methyl ester => 3-Hydroxyglutaryl-[acyl-carrier protein] methyl ester + Nicotinamide adenine dinucleotide phosphate  (cytosol)
   Genes: ECSP_1394

202. 3-Oxo-glutaryl-[ACP] methyl ester dehydratase, EC 4.2.1.59
   3-Hydroxyglutaryl-[acyl-carrier protein] methyl ester => Enoylglutaryl-[acyl-carrier protein] methyl ester + H2O  (cytosol)
   Genes: ECSP_0179

203. Enoylglutaryl-[ACP] methyl ester reductase, EC 1.3.1.10
   Enoylglutaryl-[acyl-carrier protein] methyl ester + H+ + Nicotinamide adenine dinucleotide phosphate - reduced => Glutaryl-[acyl-carrier protein] methyl ester + Nicotinamide adenine dinucleotide phosphate  (cytosol)
   Genes: ECSP_1809

204. 3-Oxo-pimeloyl-[ACP] methyl ester synthase
   Glutaryl-[acyl-carrier protein] methyl ester + H+ + Malonyl-[acyl-carrier protein] => acyl carrier protein + CO2 + 3-Oxo-pimeloyl-[acyl-carrier protein] methyl ester  (cytosol)
   Genes: ECSP_3198

205. 3-Oxo-pimeloyl-[ACP] methyl ester reductase
   H+ + Nicotinamide adenine dinucleotide phosphate - reduced + 3-Oxo-pimeloyl-[acyl-carrier protein] methyl ester => 3-Hydroxypimeloyl-[acyl-carrier protein] methyl ester + Nicotinamide adenine dinucleotide phosphate  (cytosol)
   Genes: ECSP_1394

206. 3-Oxo-pimeloyl-[ACP] methyl ester dehydratase, EC 4.2.1.59
   3-Hydroxypimeloyl-[acyl-carrier protein] methyl ester => Enoylpimeloyl-[acyl-carrier protein] methyl ester + H2O  (cytosol)
   Genes: ECSP_0179

207. Enoylpimeloyl-[ACP] methyl ester reductase, EC 1.3.1.10
   Enoylpimeloyl-[acyl-carrier protein] methyl ester + H+ + Nicotinamide adenine dinucleotide phosphate - reduced => Nicotinamide adenine dinucleotide phosphate + Pimeloyl-[acyl-carrier protein] methyl ester  (cytosol)
   Genes: ECSP_1809

208. Pimeloyl-[ACP] methyl ester esterase, EC 3.1.1.85
   H2O + Pimeloyl-[acyl-carrier protein] methyl ester => Methanol + Pimeloyl-[acyl-carrier protein]  (cytosol)
   Genes: ECSP_4362

209. 3-methyl-2-oxobutanoate hydroxymethyltransferase, EC 2.1.2.11
   3-Methyl-2-oxobutanoate + H2O + 5,10-Methylenetetrahydrofolate => 2-Dehydropantoate + 5,6,7,8-Tetrahydrofolate  (cytosol)
   Genes: ECSP_0135

210. 2-dehydropantoate 2-reductase, EC 1.1.1.169
   2-Dehydropantoate + H+ + Nicotinamide adenine dinucleotide phosphate - reduced => Nicotinamide adenine dinucleotide phosphate + (R)-Pantoate  (cytosol)
   Genes: ECSP_0493 or ECSP_4823

211. NAD diphosphatase, EC 3.6.1.22, 3.6.1.9
   H2O + Nicotinamide adenine dinucleotide => AMP + 2 H+ + NMN  (cytosol)
   Genes: ECSP_5066 or ECSP_3359

212. nicotinamide-nucleotide adenylyltransferase, EC 2.7.7.1, 2.7.7.18
   ATP + H+ + NMN => Nicotinamide adenine dinucleotide + Diphosphate  (cytosol)
   Genes: ECSP_5472 or ECSP_0692

213. nicotinamide-nucleotide amidase, EC 3.5.1.42
   H2O + NMN => Ammonium + Nicotinate D-ribonucleotide  (cytosol)

214. NMN nucleosidase, EC 3.2.2.14
   H2O + NMN => H+ + Nicotinamide + alpha-D-Ribose 5-phosphate  (cytosol)

215. nicotinamidase, EC 3.5.1.19
   H2O + Nicotinamide => Nicotinate + Ammonium  (cytosol)
   Genes: ECSP_2337

216. NAD kinase, EC 2.7.1.23
   ATP + Nicotinamide adenine dinucleotide => ADP + H+ + Nicotinamide adenine dinucleotide phosphate  (cytosol)
   Genes: ECSP_3559

217. NAD nucleosidase, EC 3.2.2.5, 3.2.2.6, 3.5.1.-
   H2O + Nicotinamide adenine dinucleotide => ADPribose + H+ + Nicotinamide  (cytosol)

218. NADP phosphatase, EC 3.1.3.-, 3.1.3.1, 3.1.3.2
   H2O + Nicotinamide adenine dinucleotide phosphate => Nicotinamide adenine dinucleotide + Phosphate  (cytosol)

219. NAD synthase (nh3), EC 6.3.1.5, 6.3.5.1
   ATP + Deamino-NAD+ + Ammonium => AMP + H+ + Nicotinamide adenine dinucleotide + Diphosphate  (cytosol)
   Genes: ECSP_2308

220. Octanoate non-lipoylated apo domain ligase
   ATP + H+ + octanoate (n-C8:0) => AMP + octanoate (protein bound) + Diphosphate  (cytosol)
   Genes: ECSP_5469

221. thiamine kinase, EC 2.7.1.89
   ATP + Thiamin => ADP + H+ + Thiamin monophosphate  (cytosol)
   Genes: ECSP_1408

222. tyrosine lyase, EC 4.1.99.19
   S-Adenosyl-L-methionine + Nicotinamide adenine dinucleotide phosphate - reduced + L-Tyrosine => p-Cresol + 5'-Deoxyadenosine + dehydroglycine + H+ + L-Methionine + Nicotinamide adenine dinucleotide phosphate  (cytosol)
   Genes: ECSP_5061

223. Biotin sulfoxide reductase
   d-biotin d-sulfoxide + H+ + Nicotinamide adenine dinucleotide - reduced => Biotin + H2O + Nicotinamide adenine dinucleotide  (cytosol)
   Genes: ECSP_4547

224. nmn hydrolysis, EC 3.1.3.-, 3.1.3.5
   H2O + NMN => Phosphate + N-Ribosylnicotinamide  (extracellular space)
   Genes: ECSP_3714

225. ribosylnicotinamide kinase, EC 2.7.1.22
   ATP + N-Ribosylnicotinamide => ADP + H+ + NMN  (cytosol)
   Genes: ECSP_5472

226. Biotin sulfoxide reductase, EC 1.-.-.-
   d-biotin d-sulfoxide + H+ + Nicotinamide adenine dinucleotide phosphate - reduced => Biotin + H2O + Nicotinamide adenine dinucleotide phosphate  (cytosol)
   Genes: ECSP_4547

227. S-adenosylmethione:2-demethylmenaquinone methyltransferase
   2-Demethylmenaquinone 8 + S-Adenosyl-L-methionine => S-Adenosyl-L-homocysteine + H+ + Menaquinone 8  (cytosol)
   Genes: ECSP_4888

228. L-aspartate oxidase
   L-Aspartate + Menaquinone 8 => H+ + Iminoaspartate + Menaquinol 8  (cytosol)
   Genes: ECSP_3520

Subsystem: Cofactor and Prosthetic Group Biosynthesis